2702.517 (emmamglass/bacterialvaginosis_interactions): Methane metabolism
Organism: Gardnerella vaginalis
3 reactions and 3 genes.
The model file names no subsystems; reactions are grouped by the subsystem or pathway that their identifiers have in BiGG, VMH, KEGG or MetaCyc, so a group may be only a fragment of its pathway.
The model names genes by KEGG entries, such as emt:CPZ25_004365. These are probably homologs, not this organism's own genes.

1. 5,10-methylenetetrahydromethanopterin:glycine hydroxymethyltransferase (rxn15964_c), EC 2.1.2.-, 2.1.2.1
   H4MPT + L-Serine ⇌ 5,10-Methylenetetrahydromethanopterin + H2O + Glycine  (cytosol)
   Genes: emt:CPZ25_004365

2. Fructose-Bisphosphate Aldolase, Putative (rxn31335_c), EC 4.1.2.13
   Glycerone-phosphate + Glyceraldehyde3-phosphate ⇌ D-fructose-1,6-bisphosphate  (cytosol)
   Genes: gva:HMPREF0424_0114

3. carbon-monoxide,water:ferredoxin oxidoreductase (rxn33380_c), EC 1.2.7.4
   CO2 + 3 H+ + Reducedferredoxin ⇌ CO + H2O + Oxidizedferredoxin  (cytosol)
   Genes: cthm:CFE_0172